Phospholipid Biosynthesis CL(14:0/18:1(9Z)/19:0cycw7/14:0) (SMP0626067)

Organism: Escherichia coli (strain SE11)
Category: Metabolite Pathway / Metabolic
Propagated by homology from SMP0001065

Summary:
Phospholipids are membrane components in E. coli. The major phospholipids of E. coli are phosphatidylethanolamine, phosphatidylglycerol, and cardiolipin. All phospholipids contain sn-glycerol-3-phosphate esterified with fatty acids at the sn-1 and sn-2 positions. The reaction starts from a glycerone phosphate (dihydroxyacetone phosphate) produced in glycolysis. The glycerone phosphate is transformed into an sn-glycerol 3-phosphate (glycerol 3 phosphate) by NADPH-driven glycerol-3-phosphate dehydrogenase. sn-Glycerol 3-phosphate is transformed to a 1-acyl-sn-glycerol 3-phosphate (lysophosphatidic acid). This can be achieved by an sn-glycerol-3-phosphate acyltransferase that interacts either with a long-chain acyl-CoA or with an acyl-[acp]. The 1-acyl-sn-glycerol 3-phosphate is transformed into a 1,2-diacyl-sn-glycerol 3-phosphate (phosphatidic acid) through a 1-acylglycerol-3-phosphate O-acyltransferase. This compound is then converted into a CPD-diacylglycerol through a CTP phosphatidate cytididyltransferase. CPD-diacylglycerol can be transformed either into an L-1-phosphatidylserine or an L-1-phosphatidylglycerol-phosphate through a phosphatidylserine synthase or a phosphatidylglycerophosphate synthase, respectively. The L-1-phosphatidylserine transforms into L-1-phosphatidylethanolamine through a phosphatidylserine decarboxylase. On the other hand, L-1-phosphatidylglycerol-phosphate gets transformed into an L-1-phosphatidyl-glycerol through a phosphatidylglycerophosphatase. These 2 products combine to produce a cardiolipin and an ethanolamine. The L-1 phosphatidyl-glycerol can also interact with cardiolipin synthase resulting in a glycerol and a cardiolipin.

Proteins:
Phosphoglucosamine mutase; 1-acyl-sn-glycerol-3-phosphate acyltransferase; Glycerol-3-phosphate acyltransferase; Phosphatidate cytidylyltransferase; Cardiolipin synthase C; ABC transporter; CDP-diacylglycerol--glycerol-3-phosphate 3-phosphatidyltransferase; Phosphatidylglycerophosphatase A; Cardiolipin synthase B; Cardiolipin synthase A; Pyruvate dehydrogenase

Genes in the diagram:
glmM, ECSE_3301, plsB, ECSE_1492, clsC, ECSE_2715, pgsA, ECSE_0899, ECSE_0440, clsB, clsA

Metabolites:
ABC Transporter; acyl-[acp] ; a holo-[acyl-carrier protein]; Carbon dioxide; CDP-DG(14:0/18:1(9Z)); CDP-DG(19:0cycw7/14:0); CL(14:0/18:1(9Z)/19:0cycw7/14:0); Coenzyme A; Cytidine monophosphate; Cytidine triphosphate; Dihydroxyacetone phosphate; diphosphate; Ethanolamine; Glycerol; Glycerol 3-phosphate; Hydrogen Ion; L-Serine; LysoPA(14:0/0:0); NADP; NADPH; Oleoyl-CoA; PA(14:0/18:1(9Z)); PE(14:0/18:1(9Z)); PG(14:0/18:1(9Z)); PG(19:0cycw7/14:0); PGP(19:0cycw7/14:0); Phosphate; PS(14:0/18:1(9Z)); Pyrophosphate; Tetradecanoyl-CoA ; Water

Reactions among these elements:
1. acyl-[acp]  + Glycerol 3-phosphate => a holo-[acyl-carrier protein] + LysoPA(14:0/0:0); catalyst: glycerol-3-phosphate acyltransferase
2. LysoPA(14:0/0:0) + Oleoyl-CoA => Coenzyme A + PA(14:0/18:1(9Z)); catalyst: 1-Acyl-sn-glycerol-3-phosphate acyltransferase
3. PA(14:0/18:1(9Z)) + Hydrogen Ion + Cytidine triphosphate => Pyrophosphate + CDP-DG(14:0/18:1(9Z)); catalyst: Phosphatidate cytidylyltransferase
4. PG(19:0cycw7/14:0) + PE(14:0/18:1(9Z)) => Ethanolamine + CL(14:0/18:1(9Z)/19:0cycw7/14:0); catalyst: cardiolipin synthase c
5. Tetradecanoyl-CoA  + Glycerol 3-phosphate => Coenzyme A + LysoPA(14:0/0:0); catalyst: Glycerol-3-phosphate acyltransferase, glycerol-3-phosphate acyltransferase